Pyrimidine catabolism in an organism or community that the file does not name
Subsystem of 761 (emmaatlls/git_repository_emma), a genome-scale metabolic model of an organism or community that the file does not name. It holds 3 reactions and 2 genes.
The model file names no subsystems; reactions are grouped by the subsystem or pathway that their identifiers have in BiGG, VMH, KEGG or MetaCyc, so a group may be only a fragment of its pathway.

reaction | equation | compartment | EC | gene rule | PMID
Dihydropyrimidinase (dihydrothymine) | 5,6-Dihydrothymine + H2O → 3-Ureidoisobutyrate + H+ | cytosol | 3.5.2.2 | CMKDEE_03004 | -
Dihydrothymin dehydrogenase (NADP) | 5,6-Dihydrothymine + NADP+ ⇌ H+ + NADPH + Thymine | cytosol | 1.3.1.2 | - | -
B-ureidopropionase | N-Carbamoyl-beta-alanine + H2O + 2 H+ → Beta-Alanine + CO2 + Ammonium | cytosol | 3.5.1.6 | CMKDEE_03893 | -